Fatty Acid Degradation in an organism or community that the file does not name
Subsystem of SRR9222405.asm1 (Gibbons-Lab/2021_microbiome_course_data), a genome-scale metabolic model of an organism or community that the file does not name. It holds 6 reactions and 11 genes.
The model file names no subsystems; reactions are grouped by the subsystem or pathway that their identifiers have in BiGG, VMH, KEGG or MetaCyc, so a group may be only a fragment of its pathway.

reaction | equation | compartment | EC | gene rule | PMID
ACOAD1: Acyl-CoA dehydrogenase (butanoyl-CoA) | Crotonoyl-CoA + H+ + NADH -> Butanoyl-CoA + NAD+ | cytosol | 1.3.1.44, 1.3.1.9, 1.3.99.2 | k141_367_75 | -
ACOAD2: Acyl-CoA dehydrogenase (hexanoyl-CoA) | H+ + Trans-Hex-2-enoyl-CoA + NADH <-> Hexanoyl-CoA (n-C6:0CoA) + NAD+ | cytosol | 1.3.1.44 | k141_367_75 | -
ACOAD3: Acyl-CoA dehydrogenase (octanoyl-CoA) | NAD+ + Octanoyl-CoA (n-C8:0CoA) <-> H+ + NADH + Trans-Oct-2-enoyl-CoA | cytosol | 1.3.99.3 | k141_367_75 | -
FACOAL140: Fatty acid  CoA ligase  tetradecanoate | ATP + CoA + Tetradecanoate (n-C14:0) -> AMP + Diphosphate + Tetradecanoyl-CoA (n-C14:0CoA) | cytosol | - | k141_129_11 or k141_157_14 or k141_157_31 or k141_217_10 or k141_223_10 or k141_274_20 or k141_398_27 or k141_453_14 or k141_453_36 or k141_51_9 | -
ACOAD6: Acyl-CoA dehydrogenase (tetradecanoyl-CoA) | NAD+ + Tetradecanoyl-CoA (n-C14:0CoA) <-> H+ + NADH + Trans-Tetradec-2-enoyl-CoA | cytosol | 1.3.99.3 | k141_367_75 | -
HBCE: 3 hydroxyacyl CoA dehydratase  3 hydroxybutanoyl CoA | (S)-3-Hydroxybutanoyl-CoA <-> (R)-3-Hydroxybutyryl-CoA | cytosol | - | - | -

Genes: k141_367_75, k141_129_11, k141_157_14, k141_157_31, k141_217_10, k141_223_10, k141_274_20, k141_398_27, k141_453_14, k141_453_36, k141_51_9